CoA synthesis in Staphylococcus aureus M0350
Subsystem of AGORA2 Staphylococcus aureus M0350, a genome-scale metabolic model of Staphylococcus aureus M0350, version 2.01. It holds 11 reactions and 10 genes.

1. acyl-carrier protein synthase, EC 2.7.8.7
   apoprotein + Coenzyme A -> acyl carrier protein + proton + adenosine 3,5-bismonophosphate(4-)  (cytosol)
   Genes: UGU_RS17445
   MetaNetX MNXR81542

2. 3-methyl-2-oxobutanoate hydroxymethyltransferase, EC 2.1.2.11
   3-methyl-2-oxobutanoate + Water + 5,10-Methylenetetrahydrofolate -> 2-Dehydropantoate + 5,6,7,8-Tetrahydrofolate  (cytosol)
   Genes: 1158523.3.450.peg
   MetaNetX MNXR3626

3. 2-dehydropantoate 2-reductase, EC 1.1.1.169
   2-Dehydropantoate + proton + Nicotinamide adenine dinucleotide phosphate - reduced -> Nicotinamide adenine dinucleotide phosphate + (R)-Pantoate  (cytosol)
   Genes: 1158523.3.299.peg or 1158523.3.451.peg

4. pantothenate synthase, EC 6.3.2.1
   beta-alanine + ATP + (R)-Pantoate -> AMP + proton + (R)-Pantothenate + Diphosphate  (cytosol)
   Genes: 1158523.3.449.peg
   MetaNetX MNXR4088

5. Pantothenate Kinase, EC 2.7.1.33
   ATP + (R)-Pantothenate -> D-4-Phosphopantothenate + ADP + proton  (cytosol)
   Genes: 1158523.3.2693_8.peg
   Rhea 16376; KEGG R03018; MetaNetX MNXR103050

6. Phosphopantothenate-Cysteine Ligase, EC 6.3.2.-, 6.3.2.5
   D-4-Phosphopantothenate + ATP + L-cysteine -> N-((R)-4-Phosphopantothenoyl)-L-cysteine + AMP + proton + Diphosphate  (cytosol)
   Genes: UGU_RS12725
   Rhea 25159; KEGG R04230; MetaNetX MNXR103120

7. Phosphopantothenoylcysteine Decarboxylase, EC 4.1.1.36
   N-((R)-4-Phosphopantothenoyl)-L-cysteine + proton -> Carbon dioxide + Pantetheine 4-phosphate  (cytosol)
   Genes: 1158523.3.1714.peg
   Rhea 16796; KEGG R03269; MetaNetX MNXR103098

8. Phosphopantetheine Adenylyltransferase (Ec 2.7.7.3)
   ATP + proton + Pantetheine 4-phosphate -> Dephospho-CoA + Diphosphate  (cytosol)
   Genes: 1158523.3.1626_15.peg
   MetaNetX MNXR4514

9. Dephospho Coenzyme A Kinase, EC 2.7.1.24
   ATP + Dephospho-CoA -> ADP + Coenzyme A + proton  (cytosol)
   Genes: 1158523.3.2251_12.peg
   Rhea 18248; KEGG R00130; MetaNetX MNXR97762

10. ATP:Pantothenate 4-Phosphotransferase, EC 2.7.1.33
   ATP + pantetheine <-> ADP + proton + Pantetheine 4-phosphate  (cytosol)
   Genes: 1158523.3.2693_8.peg
   MetaNetX MNXR5843

11. (R)-4-Phosphopantothenate:L-Cysteine Ligase Ec:6.3.2.5
   D-4-Phosphopantothenate + CTP + L-cysteine -> N-((R)-4-Phosphopantothenoyl)-L-cysteine + CMP + proton + Diphosphate  (cytosol)
   Genes: 1158523.3.1714.peg
   MetaNetX MNXR4400

Genes: UGU_RS17445, 1158523.3.2251_12.peg, 1158523.3.299.peg, 1158523.3.451.peg, 1158523.3.450.peg, 1158523.3.449.peg, 1158523.3.2693_8.peg, 1158523.3.1714.peg, UGU_RS12725, 1158523.3.1626_15.peg